KBase model GCF_000021865.1: Synthesis and degradation of ketone bodies
Organism: Rhodobacter capsulatus SB 1003
3 reactions and 4 genes.
The model file names no subsystems; reactions are grouped by the subsystem or pathway that their identifiers have in BiGG, VMH, KEGG or MetaCyc, so a group may be only a fragment of its pathway.

- NAD + (R)-3-Hydroxybutanoate ⇌ NADH + H+ + Acetoacetate in the cytosol. (R)-3-Hydroxybutanoate:NAD+ oxidoreductase (EC 1.1.1.30), encoded by RCAP_RS09015.
- Succinyl-CoA + Acetoacetate ⇌ Succinate + Acetoacetyl-CoA in the cytosol. succinyl-CoA:acetoacetate CoA-transferase (EC 2.8.3.5), encoded by RCAP_RS15335 or RCAP_RS15330.
- HMG-CoA ⇌ Acetyl-CoA + Acetoacetate in the cytosol. (S)-3-hydroxy-3-methylglutaryl-CoA acetoacetate-lyase (acetyl-CoA-forming) (EC 4.1.3.4), encoded by RCAP_RS07505.

Genes: RCAP_RS15335, RCAP_RS15330, RCAP_RS09015, RCAP_RS07505